Organism: Escherichia coli K-12 MG1655
Source: ECMDB

## Reactions of these enzymes among the pathway's metabolites
1. Dihydroxyacetone phosphate + Hydrogen Ion + NADPH => NADP + Glycerol 3-phosphate; enzyme: Glycerol-3-phosphate dehydrogenase [NAD(P)+] (gpsA)
2. DG(14:0/12:0/0:0) + Hydrogen Ion + Cytidine triphosphate => CDP-DG(14:0/12:0) + Pyrophosphate; enzyme: Phosphatidate cytidylyltransferase (cdsA)
3. CDP-DG(14:0/12:0) + L-Serine => PS(14:0(3-OH)/12:0) + Cytidine monophosphate + Hydrogen Ion; enzyme: CDP-diacylglycerol--serine O-phosphatidyltransferase (pssA)
4. PS(14:0(3-OH)/12:0) + Hydrogen Ion => PE(14:0/12:0) + Carbon dioxide; enzyme: Phosphatidylserine decarboxylase proenzyme (psd)

## Proteins
1-acyl-sn-glycerol-3-phosphate acyltransferase (plsC, b3018, P26647); Acyl carrier protein (acpP, b1094, P0A6A8); CDP-diacylglycerol--serine O-phosphatidyltransferase (pssA, b2585, P23830); Glycerol-3-phosphate acyltransferase (plsB, b4041, P0A7A7); Glycerol-3-phosphate dehydrogenase [NAD(P)+] (gpsA, b3608, P0A6S7); Phosphatidate cytidylyltransferase (cdsA, b0175, P0ABG1); Phosphatidylserine decarboxylase proenzyme (psd, b4160, P0A8K1)

## Metabolites
CDP-DG(14:0/12:0); Carbon dioxide; Coenzyme A; Cytidine monophosphate; Cytidine triphosphate; DG(14:0/12:0/0:0); DG(19:1(9Z)/18:1(9Z)/0:0); Dihydroxyacetone phosphate; Glycerol 3-phosphate; Hydrogen ion; L-Serine; LPA(18:1(9Z)/0:0); NADP; NADPH; Octadecenoyl-CoA (N-C18:1CoA); PE(14:0/12:0); PS(14:0(3-OH)/12:0); Pyrophosphate; Stearoyl-CoA

Pathway: phospholipid biosynthesis CDP-DG(14:0/12:0) IV (PW001853)